AGORA2 Bacillus cereus AH1272: Galactose metabolism
Organism: Bacillus cereus AH1272
5 reactions and 12 genes.

reaction | equation | compartment | EC | gene rule | PMID
2-dehydro-3-deoxy-6-phosphogalactonate aldolase | 2-Dehydro-3-deoxy-D-galactonate 6-phosphate <-> Glyceraldehyde 3-phosphate + Pyruvate | cytosol | 4.1.2.21 | WP_000532252.1 or BCERE0029_RS00335 or WP_000358063.1 | -
Galactose-1-Phosphate Uridylyltransferase | D-galactopyranose 1-phosphate + H+ + UTP <-> Diphosphate + UDP-D-galactose(2-) | cytosol | 2.7.7.10, 2.7.7.64 | BCERE0029_RS00920 | -
UDPglucose 4-Epimerase | UDPglucose <-> UDP-D-galactose(2-) | cytosol | 5.1.3.2 | BCERE0029_RS25645 or WP_000723137.1 or WP_000486588.1 or BCERE0029_RS05715 or BCERE0029_RS17335 | -
UTP-Glucose-1-Phosphate Uridylyltransferase | D-Glucose 1-phosphate + H+ + UTP <-> Diphosphate + UDPglucose | cytosol | 2.7.7.9 | WP_000757821.1 or BCERE0029_RS23205 | -
1,4-Lactone hydroxyacylhydrolase | 1,4-Lactone + H2O <-> 4-Hydroxyacid + H+ | cytosol | - | WP_000767700.1 | -